# De Novo Triacylglycerol Biosynthesis TG(22:0/18:4(6Z,9Z,12Z,15Z)/18:4(6Z,9Z,12Z,15Z)) (PW155183)

Organism: Bos taurus
Category: Metabolic
Propagated by homology from PW020854

## Summary
A triglyceride (TG, triacylglycerol, TAG, or triacylglyceride) is an ester derived from glycerol and three fatty acids. Triglycerides are the main constituents of body fat in humans and other animals, as well as vegetable fat. They are also present in the blood to enable the bidirectional transference of adipose fat and blood glucose from the liver, and are a major component of human skin oils. (Wikipedia) De novo biosynthesis of triglycerides is also known as the phosphatidic acid pathway, and it is mainly associated with the liver and adipose tissue. All membrane-localized enzymes are coloured dark green in the image. First, dihydroxyacetone phosphate (or glycerone phosphate) from glycolysis is used by the cytosolic enzyme glycerol-3-phosphate dehydrogenase [NAD(+)] to synthesize sn-glycerol 3-phosphate. Second, the mitochondrial outer membrane enzyme glycerol-3-phosphate acyltransferase esterifies an acyl-group to the sn-1 position of sn-glycerol 3-phosphate to form 1-acyl-sn-glycerol 3-phosphate (lysophosphatidic acid or LPA). The next three steps are localized to the endoplasmic reticulum membrane. The enzyme 1-acyl-sn-glycerol-3-phosphate acyltransferase converts LPA into phosphatidic acid (1,2-diacyl-sn-glycerol 3-phosphate) by esterifying an acyl-group to the sn-2 position of the glycerol backbone. Next, magnesium-dependent phosphatidate phosphatase catalyzes the conversion of phosphatidic acid into diacylglycerol. Last, the enzyme diacylglycerol O-acyltransferase synthesizes triacylglycerol from diacylglycerol and a fatty acyl-CoA.

## Reactions among these elements
1. Dihydroxyacetone phosphate + NADH => Glycerol 3-phosphate + NAD; catalyst: Glycerol-3-phosphate dehydrogenase [NAD(+)], cytoplasmic (GPD1)
2. Docosanoyl-CoA + Glycerol 3-phosphate => Coenzyme A + LysoPA(22:0/0:0); catalyst: Glycerol-3-phosphate acyltransferase (GNPAT)
3. LysoPA(22:0/0:0) + Stearidonoyl-CoA => Coenzyme A + PA(22:0/18:4(6Z,9Z,12Z,15Z)); catalyst: 1-Acyl-sn-glycerol-3-phosphate acyltransferase
4. PA(22:0/18:4(6Z,9Z,12Z,15Z)) + Water => DG(22:0/18:4(6Z,9Z,12Z,15Z)/0:0) + Phosphate; catalyst: Phosphatidate phosphatase
5. DG(22:0/18:4(6Z,9Z,12Z,15Z)/0:0) + Stearidonoyl-CoA => TG(22:0/18:4(6Z,9Z,12Z,15Z)/18:4(6Z,9Z,12Z,15Z)) + Coenzyme A; catalyst: Diacylglycerol O-acyltransferase

## Proteins
Glycerol-3-phosphate dehydrogenase [NAD(+)], cytoplasmic (GPD1, Q5EA88)

## Metabolites
Coenzyme A; DG(22:0/18:4(6Z,9Z,12Z,15Z)/0:0); Dihydroxyacetone phosphate; Docosanoyl-CoA; Glycerol 3-phosphate; Hydrogen Ion; LysoPA(22:0/0:0); NAD; NADH; PA(22:0/18:4(6Z,9Z,12Z,15Z)); Phosphate; Stearidonoyl-CoA; TG(22:0/18:4(6Z,9Z,12Z,15Z)/18:4(6Z,9Z,12Z,15Z)); Water